Reactions with no subsystem in Coprothermobacter proteolyticus (strain ATCC 35245 / DSM 5265 / BT) (part 3 of 3)
Subsystem of Path2Models BMID000000140838, a genome-scale metabolic model of Coprothermobacter proteolyticus (strain ATCC 35245 / DSM 5265 / BT). It holds 488 reactions and 246 genes.

reaction | equation | compartment | EC | gene rule | PMID
MNXR61480_i | CO(2) + 2 reduced ferredoxin + succinyl-CoA ⇌ CoA + 2 oxidized ferredoxin + 2-oxoglutarate | intracellular | 1.2.7.3 | MetaCyc_GH7M_1068_MONOMER | -
MNXR63219_i | H(+) + a 2(R)-hydroperoxy fatty acid ⇌ CO(2) + H2O + fatty aldehyde | intracellular | - | - | -
MNXR63793_i | H(+) + a hexanoyl-[acp] + malonyl-CoA ⇌ CoA + CO(2) + a 3-oxo-octanoyl-[acp] | intracellular | 2.3.1.41 | MetaCyc_GH7M_250_MONOMER or MetaCyc_GH7M_1364_MONOMER | -
MNXR63796_i | H(+) + a dodecanoyl-[acp] + malonyl-CoA ⇌ CoA + CO(2) + a 3-oxo-myristoyl-[acp] | intracellular | 2.3.1.41 | MetaCyc_GH7M_250_MONOMER or MetaCyc_GH7M_1364_MONOMER | -
MNXR22864_i | H2O + formyl-isoglutamine ⇌ formate + L-isoglutamine | intracellular | - | - | -
MNXR24226_i | H(+) + NH4(+) ⇌ NH4(+) | intracellular | - | - | -
MNXR62931_i | H(+) + 2-iminoacetate + H2O ⇌ NH4(+) + glyoxylate | intracellular | 1.4.3.19 | - | -
MNXR8314_i: ATP:nucleoside-diphosphate phosphotransferase | H(+) + ATP + ribonucleoside diphosphate ⇌ ribonucleoside triphosphate + ADP | intracellular | 2.7.4.6 | MetaCyc_GH7M_432_MONOMER | -
MNXR23949_i | H(+) + NADH(2-) + a trans hex-2-enoyl-[acp] ⇌ a hexanoyl-[acp] + NAD(+) | intracellular | 1.3.1.9 | - | -
MNXR62429_i | H(+) + NADH(2-) + acetoacetyl-CoA ⇌ (S)-3-hydroxybutanoyl-CoA(4-) + NAD(+) | intracellular | 1.1.1.35 | - | -
MNXR61473_i | H(+) + NADH(2-) + a [lipoyl-carrier protein] N6-lipoyl-L-lysine ⇌ a [lipoyl-carrier protein] N6-dihydrolipoyl-L-lysine + NAD(+) | intracellular | 1.8.1.4 | MetaCyc_GH7M_1178_MONOMER | -
MNXR23951_i | H(+) + NADH(2-) + a trans-Δ2-decenoyl-[acp] ⇌ a decanoyl-[acp] + NAD(+) | intracellular | 1.3.1.9 | - | -
MNXR22918_i | H(+) + NADH(2-) + an [apo BCAA dehydrogenase E2 protein] N6-lipoyl-L-lysine ⇌ an [apo BCAA dehydrogenase E2 protein] N6-dihydrolipoyl-L-lysine + NAD(+) | intracellular | 1.8.1.4 | - | -
MNXR26379_i | 2 H(+) + NADH(2-) + urate ⇌ 9H-xanthine + H2O + NAD(+) | intracellular | 1.17.1.4 | - | -
MNXR19372_i | CoA + a ribosomal protein-N-acetyl-L-alanine ⇌ acetyl-CoA(4-) + a ribosomal protein-L-alanine | intracellular | 2.3.1.128 | MetaCyc_GH7M_627_MONOMER | -
MNXR61851_i | CoA + acetoacetyl-CoA ⇌ 2 acetyl-CoA(4-) | intracellular | 2.3.1.9 | MetaCyc_GH7M_1374_MONOMER | -
MNXR62612_i | Thiamine diphosphate + a [pyruvate dehydrogenase E2 protein] N6-S-acetyldihydrolipoyl-L-lysine ⇌ a [pyruvate dehydrogenase E2 protein] N6-lipoyl-L-lysine + 2-Hydroxyethyl-ThPP | intracellular | - | - | -
MNXR5047_i | H2O + thiamine(1+) monophosphate(2-) ⇌ thiamine(1+) + phosphate | intracellular | 3.1.3.2 | - | -
MNXR57101_i | H(+) + AMP + Thiamine diphosphate ⇌ ATP + thiamine(1+) | intracellular | 2.7.6.2 | MetaCyc_GH7M_1134_MONOMER | -
MNXR49698_i | S-adenosyl-L-homocysteine + a methylated methyl acceptor ⇌ S-adenosyl-L-methionine + a demethylated methyl acceptor | intracellular | 2.1.1.- | - | -
MNXR710_i | H(+) + S-adenosyl-L-homocysteine + menaquinol-8 ⇌ S-adenosyl-L-methionine + 2-demethylmenaquinol-8 | intracellular | 2.1.1.163 | MetaCyc_GH7M_1453_MONOMER | -
MNXR57541_i | H(+) + S-adenosyl-L-homocysteine + N1-methylguanine9 in tRNA ⇌ guanine9 in tRNA + S-adenosyl-L-methionine | intracellular | 2.1.1.221 | MetaCyc_GH7M_695_MONOMER or MetaCyc_GH7M_696_MONOMER | -
MNXR57540_i | H(+) + S-adenosyl-L-homocysteine + N1-methylguanine37 in tRNA ⇌ guanine37 in tRNA + S-adenosyl-L-methionine | intracellular | 2.1.1.228 | MetaCyc_GH7M_695_MONOMER or MetaCyc_GH7M_696_MONOMER | -
MNXR61809_i | H2O + a O-sialoglycoprotein ⇌ a peptide | intracellular | 3.4.24.57 | MetaCyc_GH7M_626_MONOMER or MetaCyc_GH7M_628_MONOMER | -
MNXR61767_i | H2O + a 5-oxoprolyl-peptide ⇌ a peptide + 5-oxo-L-prolinate | intracellular | 3.4.19.3, 3.4.19.6 | MetaCyc_GH7M_1342_MONOMER | -
MNXR61742_i | protein polypeptide chain ⇌ a peptide | intracellular | 3.4.11.15, 3.4.11.20, 3.4.11.21, 3.4.11.3, 3.4.11.6, 3.4.18.1, 3.4.21.-, 3.4.21.1, 3.4.21.10, 3.4.21.100, 3.4.21.102, 3.4.21.103, 3.4.21.106, 3.4.21.107, 3.4.21.108, 3.4.21.109, 3.4.21.112, 3.4.21.117, 3.4.21.118, 3.4.21.12, 3.4.21.19, 3.4.21.2, 3.4.21.20, 3.4.21.25, 3.4.21.26, 3.4.21.3, 3.4.21.34, 3.4.21.35, 3.4.21.36, 3.4.21.37, 3.4.21.39, 3.4.21.4, 3.4.21.48, 3.4.21.49, 3.4.21.50, 3.4.21.53, 3.4.21.57, 3.4.21.59, 3.4.21.61, 3.4.21.62, 3.4.21.63, 3.4.21.64, 3.4.21.65, 3.4.21.66, 3.4.21.67, 3.4.21.70, 3.4.21.71, 3.4.21.76, 3.4.21.78, 3.4.21.79, 3.4.21.80, 3.4.21.81, 3.4.21.82, 3.4.21.90, 3.4.21.91, 3.4.21.92, 3.4.21.93, 3.4.21.94, 3.4.21.96, 3.4.21.97, 3.4.21.99, 3.4.22.1, 3.4.22.10, 3.4.22.15, 3.4.22.16, 3.4.22.2, 3.4.22.25, 3.4.22.27, 3.4.22.3, 3.4.22.30, 3.4.22.31, 3.4.22.32, 3.4.22.33, 3.4.22.34, 3.4.22.35, 3.4.22.37, 3.4.22.38, 3.4.22.39, 3.4.22.41, 3.4.22.42, 3.4.22.43, 3.4.22.44, 3.4.22.46, 3.4.22.47, 3.4.22.48, 3.4.22.50, 3.4.22.51, 3.4.22.52, 3.4.22.6, 3.4.22.67, 3.4.22.7, 3.4.22.8, 3.4.23.1, 3.4.23.12, 3.4.23.16, 3.4.23.18, 3.4.23.19, 3.4.23.2, 3.4.23.20, 3.4.23.21, 3.4.23.22, 3.4.23.23, 3.4.23.24, 3.4.23.25, 3.4.23.26, 3.4.23.28, 3.4.23.29, 3.4.23.3, 3.4.23.30, 3.4.23.31, 3.4.23.32, 3.4.23.34, 3.4.23.40, 3.4.23.41, 3.4.23.42, 3.4.23.44, 3.4.23.47, 3.4.23.49, 3.4.23.5, 3.4.24.1, 3.4.24.11, 3.4.24.12, 3.4.24.15, 3.4.24.17, 3.4.24.18, 3.4.24.20, 3.4.24.21, 3.4.24.22, 3.4.24.23, 3.4.24.24, 3.4.24.25, 3.4.24.26, 3.4.24.27, 3.4.24.28, 3.4.24.29, 3.4.24.30, 3.4.24.31, 3.4.24.33, 3.4.24.34, 3.4.24.35, 3.4.24.36, 3.4.24.37, 3.4.24.38, 3.4.24.39, 3.4.24.40, 3.4.24.41, 3.4.24.42, 3.4.24.43, 3.4.24.44, 3.4.24.45, 3.4.24.46, 3.4.24.47, 3.4.24.48, 3.4.24.49, 3.4.24.50, 3.4.24.51, 3.4.24.52, 3.4.24.53, 3.4.24.54, 3.4.24.6, 3.4.24.60, 3.4.24.61, 3.4.24.62, 3.4.24.63, 3.4.24.65, 3.4.24.66, 3.4.24.67, 3.4.24.69, 3.4.24.72, 3.4.24.73, 3.4.24.74, 3.4.24.78, 3.4.24.81, 3.4.24.83, 3.4.24.85, 3.4.25.1, 5.3.4.1 | MetaCyc_GH7M_560_MONOMER or MetaCyc_GH7M_1281_MONOMER or MetaCyc_GH7M_809_MONOMER or MetaCyc_GH7M_80_MONOMER or MetaCyc_GH7M_1385_MONOMER or MetaCyc_GH7M_1417_MONOMER or MetaCyc_GH7M_807_MONOMER | -
MNXR61739_i | H2O + a peptide ⇌ an L-amino acid + a peptide | intracellular | 3.4.11.1, 3.4.11.14, 3.4.11.16, 3.4.11.9, 3.4.16.5, 3.4.17.1, 3.4.17.18, 3.4.17.19 | MetaCyc_GH7M_372_MONOMER or MetaCyc_GH7M_1192_MONOMER | -
MNXR36926_i | L-proline + an L-amino acid ⇌ a dipeptide with proline at carboxy terminal + H2O | intracellular | 3.4.13.9 | MetaCyc_GH7M_151_MONOMER or MetaCyc_GH7M_766_MONOMER or MetaCyc_GH7M_1458_MONOMER | -
MNXR61746_i | H2O + tripeptide ⇌ an L-amino acid + dipeptide | intracellular | 3.4.11.4 | MetaCyc_GH7M_1238_MONOMER | -
MNXR61741_i | H2O + protein polypeptide chain ⇌ an L-amino acid + a peptide | intracellular | 3.4.11.-, 3.4.11.13, 3.4.11.22, 3.4.11.23 | MetaCyc_GH7M_372_MONOMER | -
MNXR36924_i | an L-amino acid + L-aspartate(1-) ⇌ a dipetide with aspartate at N-terminal + H2O | intracellular | 3.4.13.21 | MetaCyc_GH7M_259_MONOMER | -
MNXR61806_i | H2O + peptidoglycan ⇌ N-acetylmuramate + a peptide | intracellular | 3.4.24.32, 3.5.1.28 | MetaCyc_GH7M_405_MONOMER or MetaCyc_GH7M_1133_MONOMER | -
MNXR61807_i | H2O + protein polypeptide chain ⇌ a peptide | intracellular | 3.4.24.-, 3.4.24.55, 3.4.24.76, 3.4.24.77 | MetaCyc_GH7M_80_MONOMER or MetaCyc_GH7M_1385_MONOMER or MetaCyc_GH7M_1417_MONOMER | -
MNXR61801_i | a cleaved type IV prepillin + a peptide ⇌ a type IV prepillin | intracellular | 3.4.23.43 | MetaCyc_GH7M_1022_MONOMER | -
MNXR61783_i | oligopeptide ⇌ a peptide | intracellular | 3.4.21.83, 3.4.24.16, 3.4.24.70 | MetaCyc_GH7M_80_MONOMER or MetaCyc_GH7M_1385_MONOMER or MetaCyc_GH7M_1417_MONOMER | -
MNXR61786_i | H2O + a peptide with a leader sequence ⇌ a leader sequence + a peptide | intracellular | 3.4.21.89 | MetaCyc_GH7M_1022_MONOMER or MetaCyc_GH7M_698_MONOMER | -
MNXR37108_i | a tetrahydrofolate-glutamate + ATP + L-glutamate ⇌ a tetrahydrofolate-glutamate + ADP + phosphate | intracellular | 6.3.2.17 | MetaCyc_GH7M_572_MONOMER | -
MNXR22733_i | 5,10-methenyl-tetrahydropteroyl-[γ-Glu](n) + H2O ⇌ an N10-formyl-tetrahydrofolate | intracellular | 3.5.4.9 | MetaCyc_GH7M_476_MONOMER | -
MNXR22349_i | NADH(2-) + H2O ⇌ (6R)-6beta-hydroxy-1,4,5,6-tetrahydronicotinamide adenine dinucleotide | intracellular | - | - | -
MNXR22348_i | NADH(2-) + H2O ⇌ (6S)-6beta-hydroxy-1,4,5,6-tetrahydronicotinamide adenine dinucleotide | intracellular | - | - | -
MNXR18591_i: R09093 | (6R)-5,10-methylenetetrahydrofolate + H2O ⇌ formaldehyde + (6S)-5,6,7,8-tetrahydrofolate | intracellular | - | - | -
MNXR62026_i | (6S)-5,6,7,8-tetrahydrofolate + N-formylmethionyl-tRNA(fMet) ⇌ 10-formyltetrahydrofolate(2-) + L-methionyl-tRNA(fMet) | intracellular | 2.1.2.9 | MetaCyc_GH7M_357_MONOMER | -
MNXR23192_i | H(+) + HSO(3)(-) ⇌ HSO(3)(-) | intracellular | - | - | -
MNXR22800_i | 2 a biotinylated [BCCP monomer] ⇌ a biotinylated [BCCP dimer] | intracellular | - | - | -
MNXR24206_i | an insertion sequence element IS30 ⇌ an insertion sequence IS30 with integrated transposon | intracellular | 2.7.7.- | MetaCyc_GH7M_1346_MONOMER or MetaCyc_GH7M_1355_MONOMER | -
MNXR63871_i | ADP + single-stranded DNA + phosphate ⇌ a supercoiled duplex DNA + ATP | intracellular | - | MetaCyc_GH7M_57_MONOMER or MetaCyc_GH7M_274_MONOMER or MetaCyc_GH7M_615_MONOMER | -
MNXR15511_i: R03979 | H2O + aryl dialkyl phosphate ⇌ phenol + dialkyl phosphate | intracellular | 3.1.8.1 | MetaCyc_GH7M_37_MONOMER | -
MNXR63326_i | H2O + 1D-myo-inositol (2) monophosphate ⇌ myo-inositol + phosphate | intracellular | - | - | -
MNXR37344_i | H2O + myo-inositol monophosphate ⇌ myo-inositol + phosphate | intracellular | 3.1.3.25 | MetaCyc_GH7M_500_MONOMER or MetaCyc_GH7M_1033_MONOMER | -
MNXR58022_i | H2O + 1D-myo-inositol 6-phosphate(2-) ⇌ myo-inositol + phosphate | intracellular | 3.1.3.25 | - | -
MNXR62244_i | myo-inositol + phosphate ⇌ 1D-myo-inositol (5)-monophosphate + H2O | intracellular | 3.1.3.25 | - | -
MNXR23433_i | H2O + parathion-methyl ⇌ 2 H(+) + dimethylthiophosphate + 4-nitrophenolate | intracellular | 3.1.8.1 | MetaCyc_GH7M_37_MONOMER | -
MNXR63884_i | H2O + limit dextrin ⇌ alpha-maltotetraose + a debranched limit dextrin | intracellular | 3.2.1.33 | - | -
MNXR37839_i | alpha-D-glucose 1-phosphate(2-) ⇌ a debranched limit dextrin + phosphate | intracellular | 2.4.1.1 | MetaCyc_GH7M_1329_MONOMER | -
MNXR19762_i | beta-D-glucose + a debranched limit dextrin ⇌ a limit dextrin with short branches + H2O | intracellular | 3.2.1.33 | - | -
MNXR63669_i | limit dextrin ⇌ a limit dextrin with short branches | intracellular | 2.4.1.25 | MetaCyc_GH7M_1292_MONOMER | -
MNXR37145_i | alpha-maltotetraose + alpha-D-glucose 1-phosphate(2-) ⇌ glycogen + phosphate | intracellular | 2.4.1.1 | MetaCyc_GH7M_1329_MONOMER | -
MNXR61973_i | limit dextrin + alpha-D-glucose 1-phosphate(2-) ⇌ glycogen + phosphate | intracellular | 2.4.1.1 | MetaCyc_GH7M_1329_MONOMER | -
MNXR61970_i | alpha-D-glucose ⇌ glycogen | intracellular | 2.4.1.18 | MetaCyc_GH7M_1293_MONOMER | -
MNXR63227_i | H2O + glycogen ⇌ linear maltodextrin | intracellular | 3.2.1.68 | - | -
MNXR59286_i: 1,4-alpha-D-Glucan:orthophosphate alpha-D-glucosyltransferase | linear maltodextrin + phosphate ⇌ linear maltodextrin + alpha-D-glucose 1-phosphate(2-) | intracellular | 2.4.1.1 | MetaCyc_GH7M_1329_MONOMER | -
MNXR61690_i | alpha,alpha-trehalose + linear maltodextrin ⇌ a maltooligosyl-trehalose | intracellular | 3.2.1.141 | MetaCyc_GH7M_1293_MONOMER | -
MNXR61837_i | linear maltodextrin ⇌ a maltooligosyl-trehalose | intracellular | 5.4.99.15 | - | -
MNXR62565_i | starch + H2O ⇌ D-glucopyranose + linear maltodextrin + beta-maltose | intracellular | 3.2.1.- | MetaCyc_GH7M_1293_MONOMER | -
MNXR39720_i | H2O + alpha-maltotriose ⇌ beta-maltose + alpha-D-glucose | intracellular | 3.2.1.20 | MetaCyc_GH7M_73_MONOMER | -
MNXR39730_i | beta-D-glucose + alpha-maltotetraose ⇌ alpha-maltotriose + beta-maltose | intracellular | 2.4.1.25 | - | -
MNXR61672_i | starch + H2O ⇌ glucose + beta-maltose | intracellular | 3.2.1.1 | MetaCyc_GH7M_1293_MONOMER or MetaCyc_GH7M_73_MONOMER or MetaCyc_GH7M_1292_MONOMER | -
MNXR39737_i | alpha-maltotriose + alpha-D-glucose 1-phosphate(2-) ⇌ alpha-maltotetraose + phosphate | intracellular | 2.4.1.1 | MetaCyc_GH7M_1329_MONOMER | -
MNXR63885_i | phosphate + alpha-D-glucose ⇌ alpha-D-glucose 1-phosphate(2-) + alpha-D-glucose | intracellular | 2.4.1.1 | MetaCyc_GH7M_1329_MONOMER | -
MNXR61972_i | ADP + alpha-D-glucose ⇌ ADP-D-glucose + alpha-D-glucose | intracellular | 2.4.1.21 | MetaCyc_GH7M_1297_MONOMER | -
MNXR14470_i | H2O + nigerose ⇌ 2 alpha-D-glucose | intracellular | 3.2.1.-, 3.2.1.20, 3.2.1.3 | MetaCyc_GH7M_424_MONOMER or MetaCyc_GH7M_1291_MONOMER | -
MNXR61869_i | H2O + alpha-D-glucose ⇌ alpha-maltopentaose + alpha-D-glucose | intracellular | 3.2.1.1 | MetaCyc_GH7M_1293_MONOMER or MetaCyc_GH7M_73_MONOMER or MetaCyc_GH7M_1292_MONOMER | -
MNXR61734_i | H2O + alpha-D-glucose ⇌ alpha-maltohexaose + alpha-D-glucose | intracellular | 3.2.1.1, 3.2.1.98 | MetaCyc_GH7M_1293_MONOMER or MetaCyc_GH7M_73_MONOMER or MetaCyc_GH7M_1292_MONOMER | -
MNXR33869_i: alpha,alpha-trehalose:phosphate alpha-D-glucosyltransferase | alpha,alpha-trehalose + phosphate ⇌ alpha-D-glucose 1-phosphate(2-) + alpha-D-glucose | intracellular | 2.4.1.231 | MetaCyc_GH7M_1496_MONOMER | -
MNXR37560_i | a linear malto-oligosaccharide + phosphate ⇌ a linear malto-oligosaccharide + alpha-D-glucose 1-phosphate(2-) | intracellular | 2.4.1.1 | MetaCyc_GH7M_1329_MONOMER | -
MNXR37629_i | a long-linear glucan + phosphate ⇌ a long-linear glucan + alpha-D-glucose 1-phosphate(2-) | intracellular | 2.4.1.1 | MetaCyc_GH7M_1329_MONOMER | -
MNXR22480_i | H2O + a long-linear glucan ⇌ a short glucan | intracellular | 3.2.1.1 | MetaCyc_GH7M_1293_MONOMER or MetaCyc_GH7M_73_MONOMER or MetaCyc_GH7M_1292_MONOMER | -
MNXR37313_i | beta-D-glucose 1-phosphate(2-) ⇌ alpha-D-glucose 1-phosphate(2-) | intracellular | - | - | -
MNXR33042_i: D-Glucose-1-phosphate phosphohydrolase | H2O + alpha-D-glucose 1-phosphate(2-) ⇌ D-glucopyranose + phosphate | intracellular | 3.1.3.10 | - | -
MNXR20028_i | a 3'-terminal unsaturated sugar + a 5'-phosphopolynucleotide ⇌ a DNA containing abasic site | intracellular | 4.2.99.18 | MetaCyc_GH7M_1185_MONOMER or MetaCyc_GH7M_386_MONOMER or MetaCyc_GH7M_1025_MONOMER | -
MNXR24138_i | a DNA containing a apyrimidinic site ⇌ a damaged DNA pyrimidine | intracellular | 4.2.99.18 | MetaCyc_GH7M_386_MONOMER or MetaCyc_GH7M_1025_MONOMER | -
MNXR62354_i | H(+) + N-acetylmuramoyl-L-alanyl-D-glutamyl-L-lysyl-D-alanine-diphosphoundecaprenyl-N-acetylglucosamine + UDP ⇌ N-acetylmuramoyl-L-alanyl-γ-D-glutamyl-L-lysyl- D-alanyl-diphosphoundecaprenol + UDP-N-acetyl-alpha-D-glucosamine(2-) | intracellular | 2.4.1.227 | - | -
MNXR37391_i | ditrans,octacis-undecaprenyl phosphate + UDP-N-acetylmuramoyl-L-alanyl-γ-D-glutamyl-L-lysyl-D-alanine ⇌ N-acetylmuramoyl-L-alanyl-γ-D-glutamyl-L-lysyl- D-alanyl-diphosphoundecaprenol + UMP(2-) | intracellular | 2.7.8.13 | MetaCyc_GH7M_666_MONOMER | -
MNXR36198_i | UDP-N-acetylmuramoyl-L-alanyl-gamma-D-glutamyl-L-lysyl-D-alanyl-D-alanine(3-) + ditrans,octacis-undecaprenyl phosphate ⇌ undecaprenyldiphosphonato-N-acetylmuramoyl-L-alanyl-D-gamma-glutamyl-L-lysyl-D-alanyl-D-alanine + UMP(2-) | intracellular | 2.7.8.13 | MetaCyc_GH7M_666_MONOMER | -
MNXR39721_i: UDP-N-acetyl-D-glucosamine:undecaprenyl-phosphate N-acetyl-D-glucosamine phosphotransferase | UDP-N-acetyl-alpha-D-glucosamine(2-) + ditrans,octacis-undecaprenyl phosphate ⇌ N-acetyl-D-glucosaminyldiphospho-ditrans,octacis-undecaprenol + UMP(2-) | intracellular | 2.7.8.33 | MetaCyc_GH7M_710_MONOMER | -
RXN-14025 | UMP(2-) + H2O ⇌ uridine + phosphate | intracellular | - | MetaCyc_GH7M_557_MONOMER or MetaCyc_GH7M_793_MONOMER | -
MNXR56891_i: UDP-N-acetyl-D-mannosamine:N-acetyl-beta-D-glucosaminyldiphosphoundecaprenol beta-1,4-N-acetylmannosaminyltransferase | H(+) + UDP + N-acetyl-beta-D-mannosaminyl-(1->4)-N-acetyl-D-glucosaminyl undecaprenyl diphosphate ⇌ N-acetyl-D-glucosaminyldiphospho-ditrans,octacis-undecaprenol + UDP-N-acetyl-alpha-D-mannosamine | intracellular | 2.4.1.187 | MetaCyc_GH7M_1081_MONOMER | -
MNXR2316_i | (6R)-5,10-methenyltetrahydrofolate + ADP + phosphate ⇌ (6S)-5-formyltetrahydrofolate(2-) + ATP | intracellular | 6.3.3.2 | - | -
MNXR8754_i | beta-D-galactose ⇌ alpha-D-galactose | intracellular | 5.1.3.3, 5.1.3.- | - | -
MNXR20373_i | H(+) + alpha-D-galactose 1-phosphate(2-) + ADP ⇌ ATP + alpha-D-galactose | intracellular | 2.7.1.6 | - | -
MNXR48354_i | a tRNA pseudouridine38-40 ⇌ a tRNA uridine38-40 | intracellular | 5.4.99.12 | MetaCyc_GH7M_935_MONOMER or MetaCyc_GH7M_972_MONOMER | -
MNXR1047_i | 2 H2O + acetaldehyde ⇌ hydrogen peroxide + ethanol | intracellular | 1.11.1.6 | MetaCyc_GH7M_1344_MONOMER | -
MNXR61838_i | ATP + double-stranded DNA ⇌ a negatively supercoiled DNA + ADP + phosphate | intracellular | 5.99.1.3 | MetaCyc_GH7M_621_MONOMER or MetaCyc_GH7M_622_MONOMER | -
MNXR20040_i | a negatively supercoiled DNA ⇌ a relaxed DNA | intracellular | 5.99.1.2 | MetaCyc_GH7M_1112_MONOMER | -
MNXR62032_i | (S)-methylmalonyl-CoA ⇌ (R)-methylmalonyl-CoA | intracellular | 5.1.99.1 | MetaCyc_GH7M_904_MONOMER | -
MNXR62033_i | (R)-methylmalonyl-CoA ⇌ succinyl-CoA | intracellular | 5.4.99.2 | MetaCyc_GH7M_907_MONOMER | -
MNXR63852_i | H(+) + a [2-oxoglutarate dehydrogenase E2 protein] N6-dihydrolipoyl-L-lysine + succinyl-CoA ⇌ CoA + a [2-oxoglutarate dehydrogenase E2 protein] N6-S-succinyldihydrolipoyl-L-lysine | intracellular | 2.3.1.61 | MetaCyc_GH7M_843_MONOMER or MetaCyc_GH7M_1360_MONOMER | -
MNXR62348_i | a peptidoglycan dimer (meso-diaminopimelate containing) + 2 H2O ⇌ a peptidoglycan with D,D cross-links (meso-diaminopimelate containing) + 2 D-alanine zwitterion + Undecaprenyl diphosphate | intracellular | 3.4.16.4 | - | -
MNXR62356_i | H(+) + a peptidoglycan tetramer with L,D cross-links (L-lys-D-Asn-L-Lys) + 4 D-alanine zwitterion + Undecaprenyl diphosphate ⇌ 2 a peptidoglycan dimer (tetrapeptide) + 3 H2O | intracellular | 3.4.16.- | - | -
MNXR35070_i | D-alanine zwitterion + UDP-N-acetylmuramoyl-L-alanyl-γ-D-glutamyl-L-lysyl-D-alanine ⇌ UDP-N-acetylmuramoyl-L-alanyl-gamma-D-glutamyl-L-lysyl-D-alanyl-D-alanine(3-) + H2O | intracellular | 3.4.17.14 | - | -
MNXR26369_i | H(+) + UDP-N-acetylmuramoyl-L-alanyl-gamma-D-glutamyl-L-lysyl-D-alanyl-D-alanine(3-) + ADP + phosphate ⇌ ATP + D-alanyl-D-alanine + UDP-N-acetylmuramoyl-L-alanyl-D-gamma-glutamyl-L-lysine(3-) | intracellular | 6.3.2.10 | MetaCyc_GH7M_665_MONOMER | -
MNXR61525_i | undecaprenyldiphosphonato-N-acetyl-(N-acetylglucosaminyl)muramoyl-L-alanyl-gamma-D-glutamyl-L-lysyl-D-alanyl-D-alanine + peptidoglycan ⇌ peptidoglycan + Undecaprenyl diphosphate | intracellular | 2.4.1.129 | MetaCyc_GH7M_1191_MONOMER | -
MNXR64195_i | a prenyl-P-P-GlcNAc-ManNAc-P-Gro-(P-Gro)m-(Glc)n + peptidoglycan ⇌ a peptidoglycan-P-GlcNAc-ManNAc-P-Gro-(P-Gro)m(Glc)n + ditrans,octacis-undecaprenyl phosphate | intracellular | 2.7.8.- | - | -
MNXR63920_i | H(+) + a peptidoglycan dimer (meso-diaminopimelate containing) + Undecaprenyl diphosphate ⇌ 2 N-acetylmuramoyl-L-alanyl-D-glutamyl-meso-2,6-diaminopimelyl-D-alanyl-D-alanine-diphosphoundecaprenyl-N-acetylglucosamine | intracellular | 2.4.1.129 | MetaCyc_GH7M_528_MONOMER | -
MNXR19655_i | DNA combined with exogenous DNA to form a recombinational junction ⇌ resolution of recombinational junction formation of two intact strands | intracellular | 3.1.22.4 | MetaCyc_GH7M_897_MONOMER | -
MNXR49336_i | peptidylproline (ω = 180) ⇌ peptidylproline (ω = 0) | intracellular | 5.2.1.8 | MetaCyc_GH7M_806_MONOMER | -
MNXR55552_i | H(+) + guanosine 3',5'-bis(diphosphate) + AMP ⇌ ATP + GDP(2-) | intracellular | 2.7.6.5 | MetaCyc_GH7M_888_MONOMER | -
MNXR63988_i | H2O + dGDP + an oxidized NrdH glutaredoxin-like protein ⇌ GDP(2-) + a reduced NrdH glutaredoxin-like protein | intracellular | 1.17.4.- | - | -
MNXR63987_i | H2O + dADP + an oxidized NrdH glutaredoxin-like protein ⇌ ADP + a reduced NrdH glutaredoxin-like protein | intracellular | 1.17.4.- | - | -
MNXR62119_i | CDP + an oxidized NrdH glutaredoxin-like protein ⇌ H2O + dCDP + a reduced NrdH glutaredoxin-like protein | intracellular | 1.17.4.- | - | -
MNXR63986_i | UDP + a reduced NrdH glutaredoxin-like protein ⇌ H2O + dUDP + an oxidized NrdH glutaredoxin-like protein | intracellular | 1.17.4.- | - | -
RXN-14026 | CMP + H2O ⇌ cytidine + phosphate | intracellular | - | MetaCyc_GH7M_557_MONOMER or MetaCyc_GH7M_793_MONOMER | -
MNXR6741_i: Acyl phosphate phosphohydrolase | H(+) + fatty acid anion + phosphate ⇌ acyl monophosphate + H2O | intracellular | 3.6.1.7 | MetaCyc_GH7M_1224_MONOMER | -
MNXR8202_i: fluoroacetaldehyde:L-threonine aldehydetransferase | 4-fluoro-L-threonine zwitterion + acetaldehyde ⇌ L-threonine zwitterion + fluoroacetaldehyde | intracellular | 2.2.1.8 | MetaCyc_GH7M_708_MONOMER | -
MNXR49662_i | cellodextrin ⇌ cellulose + H2O | intracellular | 3.2.1.4 | MetaCyc_GH7M_424_MONOMER or MetaCyc_GH7M_1291_MONOMER | -
MNXR22478_i | starch + H2O ⇌ a large-branched glucan | intracellular | 3.2.1.1 | MetaCyc_GH7M_1293_MONOMER or MetaCyc_GH7M_73_MONOMER or MetaCyc_GH7M_1292_MONOMER | -
MNXR19648_i | an AP(apurinic or apyrimidinic) site created by glycosylic bond cleavage ⇌ AP site removed from DNA | intracellular | 3.1.21.2 | MetaCyc_GH7M_848_MONOMER | -
MNXR20180_i | crotonoyl-CoA(4-) + a reduced electron-transfer flavoprotein ⇌ an oxidized electron-transfer flavoprotein + butanoyl-CoA | intracellular | 1.3.8.1 | - | -
MNXR61623_i | acetoacetate + butanoyl-CoA ⇌ butyrate + acetoacetyl-CoA | intracellular | 2.8.3.9 | - | -
MNXR23438_i | H2O + 7H-purine ⇌ 2 H(+) + 8-hydroxypurine | intracellular | - | - | -
MNXR23439_i | H2O + 8-hydroxypurine ⇌ 6,8-dihydroxypurine | intracellular | - | - | -
MNXR23436_i | H2O + hypoxanthine ⇌ 6,8-dihydroxypurine | intracellular | - | - | -
MNXR63612_i | H2O + 6,8-dihydroxypurine ⇌ 4 H(+) + urate | intracellular | - | - | -
MNXR23440_i | H2O + 7H-purine ⇌ 2 H(+) + hypoxanthine | intracellular | - | - | -
MNXR24228_i | GlcNAc-1,6-anhMurNAc-L-Ala-γ-D-Glu-DAP-D-Ala + H2O ⇌ N-acetyl-β-D-glucosamine(anhydrous)-N-acetylmuramate + L-alanyl-gamma-D-glutamyl-meso-diaminopimelate-D-alanine | intracellular | 3.5.1.28 | MetaCyc_GH7M_405_MONOMER or MetaCyc_GH7M_1133_MONOMER | -
MNXR63890_i | N-acetyl-beta-D-glucosamine + 1,6-anhydro-N-acetyl-beta-muramate ⇌ N-acetyl-β-D-glucosamine(anhydrous)-N-acetylmuramate + H2O | intracellular | 3.2.1.52 | MetaCyc_GH7M_113_MONOMER | -
MNXR20567_i | H(+) + N-acetyl-D-glucosamine 6-phosphate + ADP ⇌ N-acetyl-beta-D-glucosamine + ATP | intracellular | 2.7.1.59 | MetaCyc_GH7M_576_MONOMER | -
MNXR62083_i | H(+) + pyrimidine nucleoside + phosphate ⇌ alpha-D-ribose 1-phosphate(2-) + pyrimidine nucleobase | intracellular | 2.4.2.2 | MetaCyc_GH7M_785_MONOMER | -
MNXR37237_i | purine ribonucleoside + phosphate ⇌ alpha-D-ribose 1-phosphate(2-) + purine nucleobase | intracellular | 2.4.2.1 | MetaCyc_GH7M_784_MONOMER | -
MNXR37677_i | purine ribonucleoside + arsenate(2-) ⇌ ribose-1-arsenate + purine nucleobase | intracellular | 2.4.2.1 | MetaCyc_GH7M_784_MONOMER | -
RXN-14029 | a purine 2'-deoxyribonucleoside: + phosphate ⇌ purine nucleobase + 2-deoxy-alpha-D-ribose 1-phosphate(2-) | intracellular | - | MetaCyc_GH7M_784_MONOMER | -
MNXR20038_i | a protein with correct disulfide bonds ⇌ a protein with incorrect disulfide bonds | intracellular | 5.3.4.1 | MetaCyc_GH7M_218_MONOMER | -
MNXR20037_i | a cis-Δ3-decenoyl-[acp] ⇌ a trans-Δ2-decenoyl-[acp] | intracellular | 5.3.3.14 | - | -
MNXR24324_i | AMP + RNase II substrate with no poly-A tail ⇌ RNase II poly-A substrate mRNA | intracellular | 3.1.13.1 | MetaCyc_GH7M_1035_MONOMER | -
MNXR64194_i | a prenyl-P-P-GlcNAc-ManNAc-P-Gro-(P-Gro)m-(Glc)n + UDP ⇌ a prenyl-P-P-GlcNAc-ManNAc-P-Gro-(P-Gro)n + UDP-D-glucose(2-) | intracellular | 2.4.1.52 | - | -
MNXR24798_i | a prenyl-P-P-GlcNAc-ManNAc-P-Gro-(P-Gro)n + CDP-glycerol(2-) ⇌ a prenyl-P-P-GlcNAc-ManNAc-P-Gro-(P-Gro)n + CMP | intracellular | 2.7.8.12 | MetaCyc_GH7M_1082_MONOMER | -
MNXR64193_i | H(+) + 6-O-(1-glycerylphosphonato)-N-acetyl-beta-D-mannosaminyl-(1->4)-N-acetyl-beta-D-glucosaminyl undecaprenyl diphosphate + CMP ⇌ N-acetyl-beta-D-mannosaminyl-(1->4)-N-acetyl-D-glucosaminyl undecaprenyl diphosphate + CDP-glycerol(2-) | intracellular | 2.7.8.- | - | -
MNXR24190_i | a 3' half-tRNA molecule with a hydroxyl on its 5' end ⇌ a ligated tRNA | intracellular | 6.5.1.- | MetaCyc_GH7M_813_MONOMER | -
MNXR61873_i | H2O + N-substituted aminoacyl-tRNA ⇌ an N-substituted amino acid + polynucleotide | intracellular | 3.1.1.29 | MetaCyc_GH7M_754_MONOMER | -
MNXR62606_i | H2O + Asn-tRNA(Asn) ⇌ 2 H(+) + L-asparagine zwitterion + tRNA(Asn) | intracellular | 3.1.1.29 | MetaCyc_GH7M_754_MONOMER | -
MNXR24194_i | a DNA segment ⇌ a DNA segment in reverse orientation | intracellular | 5.99.1.- | MetaCyc_GH7M_782_MONOMER | -
MNXR19906_i | cleaved repressor LexA ⇌ repressor LexA | intracellular | 3.4.21.88 | MetaCyc_GH7M_744_MONOMER | -
MNXR20122_i | beta-D-glucose + beta-D-glucose 1-phosphate(2-) ⇌ alpha,alpha-trehalose + phosphate | intracellular | 2.4.1.64 | MetaCyc_GH7M_1496_MONOMER | -
MNXR62102_i | ATP + cob(I)yrinate a,c-diamide ⇌ adenosylcob(III)yrinate a,c-diamide + triphosphate(4-) | intracellular | 2.5.1.17 | MetaCyc_GH7M_1030_MONOMER | -
MNXR63002_i | 2-Hydroxy-2,4-pentadienoate ⇌ (3Z)-2-oxopent-3-enoate | intracellular | - | - | -
MNXR22261_i | H(+) + 2-iminoacetate + hydrogen peroxide ⇌ glycine + dioxygen | intracellular | 1.4.3.19 | MetaCyc_GH7M_1196_MONOMER | -
MNXR4893_i: superoxide:superoxide oxidoreductase | 2 H(+) + 2 superoxide ⇌ hydrogen peroxide + dioxygen | intracellular | 1.15.1.1 | MetaCyc_GH7M_1203_MONOMER | -
MNXR22215_i | 2 Fe(2+) + 2 dioxygen ⇌ 2 Fe(3+) + 2 superoxide | intracellular | - | - | -
MNXR62621_i | H(+) + Fe(2+) + hydrogen peroxide ⇌ Fe(3+) + H2O + hydroxyl | intracellular | - | - | -
MNXR62372_i | H(+) + 8-oxo-dGTP ⇌ dGTP(3-) + hydroxyl | intracellular | - | - | -
MNXR62371_i | H(+) + 8-oxo-GTP ⇌ GTP + hydroxyl | intracellular | - | - | -
MNXR19249_i: rubredoxin:superoxide oxidoreductase | 2 H(+) + superoxide + a reduced rubredoxin ⇌ hydrogen peroxide + an oxidized rubredoxin | intracellular | 1.15.1.2 | MetaCyc_GH7M_1203_MONOMER | -
MNXR62415_i | H2O + an N-acetyl-D-galactosalaminyl-[glycoprotein] ⇌ Polysaccharide + N-acetyl-beta-D-galactosamine | intracellular | 3.2.1.52 | MetaCyc_GH7M_113_MONOMER | -
MNXR61487_i | a DNA containing 6-O-methylguanine + peptidyl-cysteine ⇌ DNA (without 6-O-methylguanine) + a protein-S-methyl-L-cysteine | intracellular | 2.1.1.63 | MetaCyc_GH7M_717_MONOMER | -
MNXR61712_i | an N-acetyl-β-D-hexosaminide + H2O ⇌ an N-acetyl-β-D-hexosamine + A | intracellular | 3.2.1.52 | MetaCyc_GH7M_113_MONOMER | -
MNXR62645_i | H2O + beta-D-GlcpNAc-(1->4)-beta-D-GlcpNAc-(1->4)-beta-D-GlcpNAc ⇌ N-acetyl-D-glucosamine + N,N'-diacetylchitobiose | intracellular | 3.2.1.52 | MetaCyc_GH7M_113_MONOMER | -
MNXR63873_i | single-stranded DNA ⇌ a short RNA Segment | intracellular | 2.7.7.- | MetaCyc_GH7M_686_MONOMER | -
AMINOPARATHION-PHOSPHATASE-RXN | amino-parathion: C10H16NO3PS + H2O ⇌ H(+) + diethylthiophosphate + 4-aminophenol | intracellular | - | MetaCyc_GH7M_37_MONOMER | -
BIOMASS_REACTION | glycine + L-tyrosine zwitterion + L-aspartate(1-) + L-lysinium(1+) + L-threonine zwitterion + L-isoleucine zwitterion + L-leucine zwitterion + L-valine zwitterion + L-argininium(1+) + L-asparagine zwitterion + glutamate(1-) + L-glutamine zwitterion + L-proline + L-histidine zwitterion + L-alanine zwitterion + L-serine + L-cysteine zwitterion + L-methionine zwitterion + L-phenylalanine + L-tryptophan zwitterion + AMP + GMP(3-) + CMP + UMP(2-) + dAMP + dGMP(2-) + dCMP(2-) + dTMP + glycogen + ATP → ADP + phosphate + biomass | biomass | - | - | -
MNXR59120_i: Phosphoprotein phosphohydrolase | H2O + a phosphoprotein ⇌ protein polypeptide chain + phosphate | intracellular | 3.1.3.16 | MetaCyc_GH7M_968_MONOMER or MetaCyc_GH7M_1308_MONOMER | -
MNXR59119_i: ATP:protein phosphotransferase | ATP + protein polypeptide chain ⇌ a phosphoprotein + ADP | intracellular | 2.7.1.13, 2.7.11.1, 2.7.11.10, 2.7.11.11, 2.7.11.12, 2.7.11.13, 2.7.11.17, 2.7.11.21, 2.7.11.22, 2.7.11.24, 2.7.11.25, 2.7.11.30, 2.7.11.8, 2.7.11.9, 2.7.12.1, 2.7.12.2 | MetaCyc_GH7M_360_MONOMER | -
MNXR19827_i | polypeptide ⇌ 2 polypeptide | intracellular | 3.4.11.-, 3.4.11.2, 3.4.21.- | MetaCyc_GH7M_560_MONOMER or MetaCyc_GH7M_1281_MONOMER | -